SRR9275458.asm1 (Gibbons-Lab/2021_microbiome_course_data): Folate biosynthesis
Organism: an organism or community that the file does not name
5 reactions and 3 genes.
The model file names no subsystems; reactions are grouped by the subsystem or pathway that their identifiers have in BiGG, VMH, KEGG or MetaCyc, so a group may be only a fragment of its pathway.

reaction | equation | compartment | EC | gene rule | PMID
Dihydrofolate:NAD+ oxidoreductase | Folate + H+ + NADH → 7,8-Dihydrofolate + NAD+ | cytosol | 1.5.1.3 | k141_10_3 | -
Dihydroneopterin aldolase | Dihydroneopterin → 2 Amino 4 hydroxy 6 hydroxymethyl 7 8 dihydropteridine + Glycolaldehyde | cytosol | - | k141_15_283 | -
Dihydropteroate synthase | 2 Amino 4 hydroxy 6 hydroxymethyl 7 8 dihydropteridine + 4-Aminobenzoate → Dihydropteroate + H2O | cytosol | - | k141_15_284 | -
5,6,7,8-Tetrahydrofolate:NAD+ oxidoreductase | Folate + 2 H+ + 2 NADH → 2 NAD+ + 5,6,7,8-Tetrahydrofolate | cytosol | 1.5.1.3 | k141_10_3 | -
5,6,7,8-Tetrahydrofolate:NADP+ oxidoreductase | Folate + 2 H+ + 2 NADPH → 2 NADP+ + 5,6,7,8-Tetrahydrofolate | cytosol | 1.5.1.3 | k141_10_3 | -